A KEGG organism pathway
Organism: Secundilactobacillus paracollinoides (Prokaryotes > Bacteria > Bacilli > Secundilactobacillus)
Genes are placed on KEGG's reference pathway by orthology. The organism may not use every step.

## Reaction sequence 1 (genes listed for only part of it)
(1) IMP => Xanthosine 5'-phosphate. IMP + NAD+ + H2O <=> Xanthosine 5'-phosphate + NADH + H+ (R01130, EC 1.1.1.205). Catalysed by IMP dehydrogenase: AYR62_01330.
(2) Xanthosine 5'-phosphate => GMP. ATP + Xanthosine 5'-phosphate + Ammonia <=> AMP + Diphosphate + GMP (R01230, EC 6.3.5.2). Catalysed by GMP synthase (glutamine-hydrolysing): AYR62_09020. Alternatively: ATP + Xanthosine 5'-phosphate + L-Glutamine + H2O <=> AMP + Diphosphate + GMP + L-Glutamate (R01231, EC 6.3.5.2). Catalysed by GMP synthase (glutamine-hydrolysing): AYR62_09020.
(3) GMP <=> GDP. ATP + GMP <=> ADP + GDP (R00332, EC 2.7.4.8). Catalysed by guanylate kinase: AYR62_06770, AYR62_09115.
(4) GDP <=> GTP. Reaction R00330. No gene is listed for this step.

## Reaction sequence 2 (genes listed for only part of it)
(1) ADP => dADP. dADP + Thioredoxin disulfide + H2O <=> Thioredoxin + ADP (R02017, EC 1.17.4.1). Catalysed by ribonucleoside-diphosphate reductase alpha chain: AYR62_08245; ribonucleoside-diphosphate reductase beta chain: AYR62_08250.
(2) dADP <=> dATP. Reaction R01137. No gene is listed for this step.
(3) New starting compound: GDP => dGDP. dGDP + Thioredoxin disulfide + H2O <=> GDP + Thioredoxin (R02019, EC 1.17.4.1). Catalysed by ribonucleoside-diphosphate reductase alpha chain: AYR62_08245; ribonucleoside-diphosphate reductase beta chain: AYR62_08250.
(4) dGDP <=> dGTP. Reaction R01857. No gene is listed for this step.
(5) New starting compound: CDP => dCDP. dCDP + Thioredoxin disulfide + H2O <=> Thioredoxin + CDP (R02024, EC 1.17.4.1). Catalysed by ribonucleoside-diphosphate reductase alpha chain: AYR62_08245; ribonucleoside-diphosphate reductase beta chain: AYR62_08250.
(6) dCDP <=> dCTP. Reaction R02326. No gene is listed for this step.
(7) New starting compound: UDP <=> dUDP. dUDP + Thioredoxin disulfide + H2O <=> Thioredoxin + UDP (R02018, EC 1.17.4.1). Catalysed by ribonucleoside-diphosphate reductase alpha chain: AYR62_08245; ribonucleoside-diphosphate reductase beta chain: AYR62_08250.
(8) dUDP <=> dUTP. Reaction R02331. No gene is listed for this step.

## Reaction sequence 3 (genes listed for only part of it)
(1) UDP <=> dUDP. Reaction R02018 (AYR62_08245, AYR62_08250), as in step 7 of reaction sequence 2.
(2) dUDP <=> dUTP. Reaction R02331. No gene is listed for this step.
(3) dUTP => dUMP. dUTP + H2O <=> dUMP + Diphosphate (R02100, EC 3.6.1.23). Catalysed by dUTP diphosphatase: AYR62_08370.
(4) dUMP => dTMP. dUMP + 5,10-Methylenetetrahydrofolate <=> Dihydrofolate + dTMP (R02101, EC 2.1.1.45). Catalysed by thymidylate synthase: AYR62_05940.
(5) dTMP => dTDP. ATP + dTMP <=> ADP + dTDP (R02094, EC 2.7.4.9). Catalysed by dTMP kinase: AYR62_08205.
(6) dTDP <=> dTTP. Reaction R02093. No gene is listed for this step.

## Reaction sequence 4 (genes listed for only part of it)
(1) UMP <=> UDP. ATP + UMP <=> ADP + UDP (R00158, EC 2.7.4.22). Catalysed by uridylate kinase: pyrH (AYR62_04940).
(2) UDP <=> UTP. Reaction R00156. No gene is listed for this step.
(3) UTP => CTP. ATP + UTP + Ammonia <=> ADP + Orthophosphate + CTP (R00571, EC 6.3.4.2). Catalysed by CTP synthase: AYR62_02340. Alternatively: ATP + UTP + L-Glutamine + H2O <=> ADP + Orthophosphate + CTP + L-Glutamate (R00573, EC 6.3.4.2). Catalysed by CTP synthase: AYR62_02340.
(4) CTP <=> CDP. Reaction R00570. No gene is listed for this step.

## Reaction sequence 5 (genes listed for only part of it)
(1) IMP => N6-(1,2-Dicarboxyethyl)-AMP. Reaction R01135. No gene is listed for this step.
(2) N6-(1,2-Dicarboxyethyl)-AMP => AMP. N6-(1,2-Dicarboxyethyl)-AMP <=> Fumarate + AMP (R01083, EC 4.3.2.2). Catalysed by adenylosuccinate lyase: AYR62_00460, AYR62_10855.
(3) AMP <=> ADP. ATP + AMP <=> 2 ADP (R00127, EC 2.7.4.3). Catalysed by adenylate kinase: AYR62_08595.
(4) ADP <=> ATP. Reaction R00331. No gene is listed for this step.

## Further reactions
* Inosine <=> Hypoxanthine. Inosine + Orthophosphate <=> Hypoxanthine + alpha-D-Ribose 1-phosphate (R01863, EC 2.4.2.1). Catalysed by purine-nucleoside phosphorylase: AYR62_02000.
* Guanosine <=> Guanine. Guanosine + Orthophosphate <=> Guanine + alpha-D-Ribose 1-phosphate (R02147, EC 2.4.2.1). Catalysed by purine-nucleoside phosphorylase: AYR62_02000.
* Adenine <=> AMP. AMP + Diphosphate <=> Adenine + 5-Phospho-alpha-D-ribose 1-diphosphate (R00190, EC 2.4.2.7). Catalysed by adenine phosphoribosyltransferase: AYR62_01800, AYR62_04820.
* Hypoxanthine => IMP. IMP + Diphosphate <=> Hypoxanthine + 5-Phospho-alpha-D-ribose 1-diphosphate (R01132, EC 2.4.2.8). Catalysed by hypoxanthine phosphoribosyltransferase: AYR62_02450.
* GMP => IMP. IMP + Ammonia + NADP+ <=> GMP + NADPH + H+ (R01134, EC 1.7.1.7). Catalysed by GMP reductase: AYR62_00450.
* Deoxyguanosine <=> Guanine. Deoxyguanosine + Orthophosphate <=> Guanine + 2-Deoxy-D-ribose 1-phosphate (R01969, EC 2.4.2.1). Catalysed by purine-nucleoside phosphorylase: AYR62_02000.
* Guanine => GMP. GMP + Diphosphate <=> Guanine + 5-Phospho-alpha-D-ribose 1-diphosphate (R01229, EC 2.4.2.22, 2.4.2.8). Catalysed by hypoxanthine phosphoribosyltransferase: AYR62_02450; xanthine phosphoribosyltransferase: AYR62_08095.
* dGMP <=> dGDP. ATP + dGMP <=> ADP + dGDP (R02090, EC 2.7.4.8). Catalysed by guanylate kinase: AYR62_06770, AYR62_09115.
* Cytosine => Uracil. Cytosine + H2O <=> Uracil + Ammonia (R00974, EC 3.5.4.1). Catalysed by cytosine/creatinine deaminase: AYR62_09860.
* Uracil => UMP. UMP + Diphosphate <=> Uracil + 5-Phospho-alpha-D-ribose 1-diphosphate (R00966, EC 2.4.2.9). Catalysed by uracil phosphoribosyltransferase: AYR62_03810; pyrimidine operon attenuation protein / uracil phosphoribosyltransferase: AYR62_06430.
* Uridine => UMP. ATP + Uridine <=> ADP + UMP (R00964, EC 2.7.1.48). Catalysed by uridine kinase: AYR62_07010.
* Uridine => UMP. GTP + Uridine <=> GDP + UMP (R00968, EC 2.7.1.48). Catalysed by uridine kinase: AYR62_07010.
* Uridine <=> Uracil. Uridine + Orthophosphate <=> Uracil + alpha-D-Ribose 1-phosphate (R01876, EC 2.4.2.2). Catalysed by pyrimidine-nucleoside phosphorylase: deoA (AYR62_02010).
* Cytidine => CMP. ATP + Cytidine <=> ADP + CMP (R00513, EC 2.7.1.48). Catalysed by uridine kinase: AYR62_07010.
* CMP <=> CDP. ATP + CMP <=> ADP + CDP (R00512, EC 2.7.4.25). Catalysed by CMP/dCMP kinase: AYR62_05900.
* Cytidine => CMP. GTP + Cytidine <=> GDP + CMP (R00517, EC 2.7.1.48). Catalysed by uridine kinase: AYR62_07010.
* Cytidine <=> Cytosine. Cytidine + Orthophosphate <=> Cytosine + alpha-D-Ribose 1-phosphate (R02296, EC 2.4.2.2). Catalysed by pyrimidine-nucleoside phosphorylase: deoA.
* dUMP => dUDP. ATP + dUMP <=> ADP + dUDP (R02098, EC 2.7.4.9). Catalysed by dTMP kinase: AYR62_08205.
* Deoxyuridine => dUMP. ATP + Deoxyuridine <=> ADP + dUMP (R02099, EC 2.7.1.21). Catalysed by thymidine kinase: AYR62_03785.
* dCMP <=> dCDP. ATP + dCMP <=> ADP + dCDP (R01665, EC 2.7.4.25). Catalysed by CMP/dCMP kinase: AYR62_05900.
* Thymidine => dTMP. ATP + Thymidine <=> ADP + dTMP (R01567, EC 2.7.1.21). Catalysed by thymidine kinase: AYR62_03785.
* Thymidine <=> Thymine. Thymidine + Orthophosphate <=> Thymine + 2-Deoxy-D-ribose 1-phosphate (R01570, EC 2.4.2.2). Catalysed by pyrimidine-nucleoside phosphorylase: deoA.
* Adenosine <=> Adenine. Adenosine + Orthophosphate <=> Adenine + alpha-D-Ribose 1-phosphate (R01561, EC 2.4.2.1). Catalysed by purine-nucleoside phosphorylase: AYR62_02000.
* Xanthine => Xanthosine 5'-phosphate. Xanthosine 5'-phosphate + Diphosphate <=> Xanthine + 5-Phospho-alpha-D-ribose 1-diphosphate (R02142, EC 2.4.2.22, 2.4.2.8). Catalysed by hypoxanthine phosphoribosyltransferase: AYR62_02450; xanthine phosphoribosyltransferase: AYR62_08095.
* Xanthosine <=> Xanthine. Xanthosine + Orthophosphate <=> Xanthine + alpha-D-Ribose 1-phosphate (R02297, EC 2.4.2.1). Catalysed by purine-nucleoside phosphorylase: AYR62_02000.
* ATP => dATP. dATP + Thioredoxin disulfide + H2O <=> ATP + Thioredoxin (R02014, EC 1.17.4.2). Catalysed by ribonucleoside-triphosphate reductase (thioredoxin): AYR62_02815.
* GTP => dGTP. dGTP + Thioredoxin disulfide + H2O <=> GTP + Thioredoxin (R02020, EC 1.17.4.2). Catalysed by ribonucleoside-triphosphate reductase (thioredoxin): AYR62_02815.
* UTP => dUTP. dUTP + Thioredoxin disulfide + H2O <=> UTP + Thioredoxin (R02023, EC 1.17.4.2). Catalysed by ribonucleoside-triphosphate reductase (thioredoxin): AYR62_02815.
* CTP => dCTP. dCTP + Thioredoxin disulfide + H2O <=> CTP + Thioredoxin (R02022, EC 1.17.4.2). Catalysed by ribonucleoside-triphosphate reductase (thioredoxin): AYR62_02815.
* XTP => Xanthosine 5'-phosphate. XTP + H2O <=> Xanthosine 5'-phosphate + Diphosphate (R02720, EC 3.6.1.66). Catalysed by XTP/dITP diphosphohydrolase: AYR62_07750, AYR62_12705.
* dITP => 2'-Deoxyinosine 5'-phosphate. dITP + H2O <=> 2'-Deoxyinosine 5'-phosphate + Diphosphate (R03531, EC 3.6.1.66). Catalysed by XTP/dITP diphosphohydrolase: AYR62_07750, AYR62_12705.
* Deoxyinosine <=> Hypoxanthine. Deoxyinosine + Orthophosphate <=> Hypoxanthine + 2-Deoxy-D-ribose 1-phosphate (R02748, EC 2.4.2.1). Catalysed by purine-nucleoside phosphorylase: AYR62_02000.
* dAMP <=> dADP. ATP + dAMP <=> ADP + dADP (R01547, EC 2.7.4.3). Catalysed by adenylate kinase: AYR62_08595.
* Deoxyadenosine <=> Adenine. Deoxyadenosine + Orthophosphate <=> Adenine + 2-Deoxy-D-ribose 1-phosphate (R02557, EC 2.4.2.1). Catalysed by purine-nucleoside phosphorylase: AYR62_02000.

Name of this pathway: Nucleotide metabolism - Secundilactobacillus paracollinoides
KEGG pathway lpd01232
Class: Pathway map
